Oxford Tomato Core Model (nadinetoepfer/mmon-gcm): adenosine nucleotides less_thanigreater_thande novoless_than/igreater_than biosynthesis
Organism: an organism or community that the file does not name
7 reactions.

reaction | equation | compartment | EC | gene rule | PMID
ADENYL-KIN-RXN:Adenylate kinase | 0.65 ATP + 0.65 H+ + AMP + 0.35 aATP <=> aADP + ADP | cytoplasm | 2.7.4.3 | - | -
ADENYL-KIN-RXN:Adenylate kinase | 0.1 aATP + AMP + 0.3 H+ + 0.9 ATP <=> 1.6 ADP + 0.4 aADP | plastid | 2.7.4.3 | - | -
ADPREDUCT-RXN:NIL | 0.2 aADP + Reduced thioredoxin + 0.8 ADP + 0.01 H+ => 0.79 dADP + 0.21 dADP + Oxidized thioredoxin + H2O | plastid | 1.17.4.1 | - | -
DADPKIN-RXN:NIL | 0.79 dADP + 0.1 aATP + 0.21 dADP + 0.9 ATP + 0.1 H+ => 0.21 dATP + 0.79 dATP + 0.2 aADP + 0.8 ADP | plastid | 2.7.4.6 | - | -
ADENYL-KIN-RXN:Adenylate kinase | 0.3 H+ + 0.1 aATP + AMP + 0.9 ATP <=> 1.6 ADP + 0.4 aADP | mitochondrion | 2.7.4.3 | - | -
ADENYLOSUCCINATE-SYNTHASE-RXN:adenylosuccinate synthetase | L-ASPARTATE + 0.1 aGTP + IMP + 0.9 GTP => 1.3 H+ + 0.2 GDP + 0.8 aGDP + Pi + Adenylosuccinate | plastid | 6.3.4.4 | - | -
AMPSYN-RXN:Adenylosuccinate lyase | Adenylosuccinate => AMP + Fumarate | plastid | 4.3.2.2 | - | -